O-Antigen nucleotide sugar biosynthesis - Campylobacter sp. VBCF_01 NA2
KEGG pathway camv00541
Organism: Campylobacter sp. VBCF_01 NA2 (Prokaryotes > Bacteria > Campylobacterota > Campylobacter)
Derived from the reference map by orthology, which does not show that the pathway is active here.
Only part of this genome's gene assignments is listed here.
Class: Metabolism > Glycan biosynthesis and metabolism

[Reactions]
N-Acetyl-alpha-D-glucosamine 1-phosphate => UDP-N-acetyl-alpha-D-glucosamine. UTP + N-Acetyl-alpha-D-glucosamine 1-phosphate <=> Diphosphate + UDP-N-acetyl-alpha-D-glucosamine (R00416, EC 2.7.7.23). Catalysed by bifunctional UDP-N-acetylglucosamine pyrophosphorylase / glucosamine-1-phosphate N-acetyltransferase: glmU (PF027_03200).
